# Selenocompound metabolism - Xylella fastidiosa 9a5c
KEGG pathway xfa00450
Organism: Xylella fastidiosa 9a5c (Prokaryotes > Bacteria > other Gammaproteobacteria > Xylella)
Derived from the reference map by orthology, which does not show that the pathway is active here.
Class: Metabolism > Metabolism of other amino acids

Reactions
* L-Selenocysteine => L-Alanine + Hydrogen selenide. L-Selenocysteine + Reduced acceptor <=> Hydrogen selenide + L-Alanine + Acceptor (R03599, EC 4.4.1.16). Catalysed by cysteine desulfurase / selenocysteine lyase: XF_1473.
* Selenate => Adenylyl selenate. ATP + Selenate <=> Diphosphate + Adenylyl selenate (R04929, EC 2.7.7.4). Catalysed by bifunctional enzyme CysN/CysC: XF_1501; sulfate adenylyltransferase subunit 2: XF_1500.
* L-Selenocysteine => L-Selenocystathionine. O-Phosphorylhomoserine + L-Selenocysteine <=> L-Selenocystathionine + Orthophosphate (R04944, EC 2.5.1.48). Catalysed by cystathionine gamma-synthase: XF_0864.
* Selenohomocysteine => L-Selenomethionine. Selenohomocysteine + 5-Methyltetrahydropteroyltri-L-glutamate <=> L-Selenomethionine + Tetrahydropteroyltri-L-glutamate (R09365, EC 2.1.1.14). Catalysed by 5-methyltetrahydropteroyltriglutamate--homocysteine methyltransferase: XF_2272.
* L-Selenomethionine => Selenomethionyl-tRNA(Met). ATP + L-Selenomethionine + tRNA(Met) <=> AMP + Diphosphate + Selenomethionyl-tRNA(Met) (R04773, EC 6.1.1.10). Catalysed by methionyl-tRNA synthetase: XF_0549.
* L-Selenocysteine => L-Selenocystathionine. O-Succinyl-L-homoserine + L-Selenocysteine <=> L-Selenocystathionine + Succinate (R04946, EC 2.5.1.48). Catalysed by cystathionine gamma-synthase: XF_0864.
* Selenite => Hydrogen selenide. Hydrogen selenide + 3 NADP+ + 3 H2O <=> Selenite + 3 NADPH + 5 H+ (R03596, EC 1.8.1.9). Catalysed by thioredoxin reductase (NADPH): XF_1448.
* Methylselenic acid => Methaneselenol. 2 NADPH + 2 H+ + Methylselenic acid <=> 2 NADP+ + 2 H2O + Methaneselenol (R09372, EC 1.8.1.9). Catalysed by thioredoxin reductase (NADPH): XF_1448.
